Lactobacillus reuteri strain KLR3004 (Tjmoutinho/Lactobacillus), a genome-scale metabolic model of Limosilactobacillus reuteri: subsystems with one or two reactions
The model file names no subsystems; reactions are grouped by the subsystem or pathway that their identifiers have in BiGG, VMH, KEGG or MetaCyc, so a group may be only a fragment of its pathway.

S-adenosyl-L-methionine cycle I
1. S-ribosylhomocysteine lyase (rxn05958_c), EC 4.4.1.21
   S-Ribosylhomocysteine => Homocysteine + 4-5-dihydroxy-2-3-pentanedione  (cytosol)
   Genes: 1598_._301_._peg_._1840

Citrate cycle (TCA cycle)
1. acetyl-CoA:oxaloacetate C-acetyltransferase [(pro-S)-carboxymethyl-forming, ADP-phosphorylating] (rxn00257_c), EC 2.3.3.8
   ATP + CoA + Citrate <=> ADP + Phosphate + Acetyl-CoA + Oxaloacetate  (cytosol)
   Genes: 1598_._301_._peg_._1859
2. (S)-malate hydro-lyase (fumarate-forming) (rxn00799_c), EC 4.2.1.2
   L-Malate <=> H2O + Fumarate  (cytosol)
   Genes: 1598_._301_._peg_._1899

Ethylbenzene degradation
1. 2-Hydroxy-6-oxo-octa-2,4-dienoate acylhydrolase (rxn03667_c), EC 3.7.1.-
   H2O + 2-Hydroxy-6-oxo-octa-2,4-dienoate <=> H+ + Propionate + Oxopent-4-enoate  (cytosol)
   Genes: 1598_._301_._peg_._554

(aminomethyl)phosphonate degradation
1. diphosphate phosphohydrolase (rxn00001_c), EC 3.6.1.1
   H2O + PPi => 2 Phosphate + H+  (cytosol)
   Genes: 1598_._301_._peg_._1304

Phenylalanine, tyrosine and tryptophan biosynthesis
1. (1S,2R)-1-C-(indol-3-yl)glycerol 3-phosphate D-glyceraldehyde-3-phosphate-lyase (rxn01682_c), EC 4.1.2.8, 4.2.1.20
   Indoleglycerol phosphate <=> Glyceraldehyde3-phosphate + indol  (cytosol)
   Genes: 1598_._301_._peg_._540
2. L-serine hydro-lyase (adding indole; L-tryptophan-forming) (rxn00474_c), EC 4.2.1.122, 4.2.1.20
   L-Serine + indol => H2O + L-Tryptophan  (cytosol)
   Genes: 1598_._301_._peg_._540

Phosphonate and phosphinate metabolism
1. CTP:ethanolamine-phosphate cytidylyltransferase (rxn02961_c), EC 2.7.7.14
   CTP + Ciliatine <=> PPi + H+ + CMPciliatine  (cytosol)
   Genes: 1598_._301_._peg_._1686

Ascorbate and aldarate metabolism
1. galactarate hydro-lyase (5-dehydro-4-deoxy-D-glucarate-forming) (rxn03887_c), EC 4.2.1.42
   D-Mucic acid => H2O + 5-Dehydro-4-deoxy-D-glucarate  (cytosol)
   Genes: 1598_._301_._peg_._1451 or 1598_._301_._peg_._18
2. rxn07493 (rxn07493_c), EC 2.7.7.-, 2.7.7.69
   Phosphate + H+ + GDP-L-galactose <=> GDP + L-Galactose 1-phosphate  (cytosol)
   Genes: 1598_._301_._peg_._1322

Taurine and hypotaurine metabolism
1. ATP:acetate phosphotransferase (rxn00225_c), EC 2.7.2.1, 2.7.2.15
   ATP + Acetate <=> ADP + Acetylphosphate  (cytosol)
   Genes: 1598_._301_._peg_._1603 or 1598_._301_._peg_._249
2. acetyl-CoA:phosphate acetyltransferase (rxn00173_c), EC 2.3.1.8
   Phosphate + Acetyl-CoA <=> CoA + Acetylphosphate  (cytosol)
   Genes: 1598_._301_._peg_._1800

pyruvate fermentation to opines
1. N-(D-1-carboxyethyl)-beta-alanine:NAD+ oxidoreductase (beta-alanine-forming) (rxn00655_c), EC 1.5.1.26
   H2O + NAD + beta-Alanopine <=> NADH + Pyruvate + H+ + beta-Alanine  (cytosol)
   Genes: 1598_._301_._peg_._1319

L-proline biosynthesis II (from arginine)
1. L-Citrulline N5-carbamoyldihydrolase (rxn00465_c), EC 3.5.1.20
   H2O + 2 H+ + Citrulline <=> CO2 + NH3 + Ornithine  (cytosol)
   Genes: 1598_._301_._peg_._1359

Steroid biosynthesis
1. rxn07312 (rxn07312_c), EC 2.1.1.41
   S-Adenosyl-L-methionine + Cycloartenol <=> S-Adenosyl-homocysteine + H+ + 24-Methylenecycloartanol  (cytosol)
   Genes: 1598_._301_._peg_._1320
2. S-Adenosyl-L-methionine:zymosterol C-methyltransferase (rxn03063_c), EC 2.1.1.41
   S-Adenosyl-L-methionine + Zymosterol <=> S-Adenosyl-homocysteine + H+ + Fecosterol  (cytosol)
   Genes: 1598_._301_._peg_._1320

fructan biosynthesis
1. sucrose:sucrose 1'-beta-D-fructosyltransferase (rxn00012_c), EC 2.4.1.99
   2 Sucrose <=> D-Glucose + 1F-beta-D-Fructosylsucrose  (cytosol)
   Genes: 1598_._301_._peg_._166

glycerol degradation I
1. glycerol transport in/out via diffusion reversible (rxn05581_c)
   Glycerol [cytosol] <=> Glycerol [extracellular]
   Genes: 1598_._301_._peg_._268

citrate lyase activation
1. ATP:3'-dephospho-CoA 5-triphosphoribosyltransferase (rxn09320_c), EC 2.4.2.52, 2.7.8.25
   ATP + Dephospho-CoA <=> Adenine + 2'-(5''-triphosphoribosyl)-3'-dephospho-CoA  (cytosol)
   Genes: 1598_._301_._peg_._608

Clavulanic acid biosynthesis
1. rxn03762 (rxn03762_c), EC 2.5.1.66
   L-Arginine + Glyceraldehyde3-phosphate <=> Phosphate + H+ + L-N2-(2-Carboxyethyl)arginine  (cytosol)
   Genes: 1598_._301_._peg_._1620 or 1598_._301_._peg_._622

Carbon fixation in photosynthetic organisms
1. Sedoheptulose 1,7-bisphosphate D-glyceraldehyde-3-phosphate-lyase (rxn01334_c), EC 4.1.2.-, 4.1.2.13
   Sedoheptulose 1,7-bisphosphate <=> Glycerone-phosphate + D-Erythrose4-phosphate  (cytosol)
   Genes: 1598_._301_._peg_._1993
2. D-fructose-6-phosphate D-erythrose-4-phosphate-lyase (adding phosphate; acetyl-phosphate-forming) (rxn00548_c), EC 4.1.2.22
   Phosphate + D-fructose-6-phosphate => H2O + Acetylphosphate + D-Erythrose4-phosphate  (cytosol)
   Genes: 1598_._301_._peg_._47

Aminobenzoate degradation
1. Acylamide aminohydrolase (rxn03869_c), EC 3.5.1.4
   H2O + Benzamide => NH3 + Benzoate  (cytosol)
   Genes: 1598_._301_._peg_._1171
2. rxn07622 (rxn07622_c), EC 3.7.1.-
   H2O + Dihydrophloroglucinol <=> H+ + 3-Hydroxy-5-oxohexanoate  (cytosol)
   Genes: 1598_._301_._peg_._554

acetyl-CoA fermentation to butanoate II
1. (S)-3-Hydroxybutanoyl-CoA:NADP+ oxidoreductase (rxn03861_c), EC 1.1.1.157, 1.1.1.36
   NADP + 3-Hydroxybutanoyl-CoA <=> NADPH + 2 H+ + Acetoacetyl-CoA  (cytosol)
   Genes: 1598_._301_._peg_._461

Synthesis and degradation of ketone bodies
1. acetyl-CoA:acetoacetyl-CoA C-acetyltransferase (thioester-hydrolysing, carboxymethyl-forming) (rxn01454_c), EC 2.3.3.10, 4.1.3.5
   H2O + Acetyl-CoA + Acetoacetyl-CoA => CoA + H+ + HMG-CoA  (cytosol)
   Genes: 1598_._301_._peg_._816

1,3-propanediol biosynthesis (engineered)
1. D-glucose transport in via proton symport (rxn05573_c)
   D-Glucose [extracellular] + H+ [extracellular] <=> D-Glucose [cytosol] + H+ [cytosol]
   Genes: 1598_._301_._peg_._1808

Ether lipid metabolism
1. rxn07261 (rxn07261_c), EC 2.7.8.1
   CMP + 2 H+ + Plasmenylethanolamine <=> CDPethanolamine + 1-Alkenyl-2-acylglycerol  (cytosol)
   Genes: 1598_._301_._peg_._492
2. CDPethanolamine:1-alkyl-2-acylglycerol ethanolaminephosphotransferase (rxn07100_c), EC 2.7.8.1
   CDPethanolamine + 1-Alkyl-2-acylglycerol <=> CMP + 2 H+ + 1-Alkyl-2-acylglycerophosphoethanolamine  (cytosol)
   Genes: 1598_._301_._peg_._492

Lipoic acid metabolism
1. ATP:lipoate adenylyltransferase (rxn07584_c), EC 2.7.7.63
   ATP + Lipoate <=> PPi + Lipoyl-AMP  (cytosol)
   Genes: 1598_._301_._peg_._54

Tyrosine metabolism
1. S-Adenosyl-L-methionine:tyramine N-methyltransferase (rxn01717_c), EC 2.1.1.27
   S-Adenosyl-L-methionine + Tyramine <=> S-Adenosyl-homocysteine + H+ + N-Methyltyramine  (cytosol)
   Genes: 1598_._301_._peg_._557
2. 3,4-Dihydroxyphenylethyleneglycol:NAD+ oxidoreductase (rxn03333_c), EC 1.1.1.1
   NAD + 3,4-Dihydroxyphenylethyleneglycol <=> NADH + H+ + 3,4-Dihydroxymandelaldehyde  (cytosol)
   Genes: 1598_._301_._peg_._1021 or 1598_._301_._peg_._1895 or 1598_._301_._peg_._705

succinoglycan biosynthesis
1. UDP galactose:undecaprenyl-phosphate galactose phosphotransferase (rxn01119_c), EC 2.7.8.6
   UDP-galactose + Undecaprenylphosphate <=> UMP + alpha-D-Galactosyl-diphosphoundecaprenol  (cytosol)
   Genes: 1598_._301_._peg_._1873 or 1598_._301_._peg_._531

DDT degradation
1. rxn06905 (rxn06905_c), EC 3.7.1.-
   H2O + 6-Oxo-2-hydroxy-7-(4'-chlorophenyl)-3,8,8-trichloroocta-2E,4E,7E- trienoate <=> H+ + 2-(4'-Chlorophenyl)-3,3-dichloropropenoate + 2-Hydroxy-3-chloropenta-2,4-dienoate  (cytosol)
   Genes: 1598_._301_._peg_._554

superpathway of chorismate metabolism
1. GTP 7,8-8,9-dihydrolase (rxn00299_c), EC 3.5.4.16
   H2O + GTP => Formate + H+ + 7,8-Dihydroneopterin 3'-triphosphate  (cytosol)
   Genes: 1598_._301_._peg_._1639
2. 1,4-dihydroxy-2-naphthoate octaprenyltransferase (rxn08333_c), EC 2.5.1.74
   1-4-Dihydroxy-2-naphthoate + Farnesylfarnesylgeraniol => CO2 + PPi + 2-Demethylmenaquinol 8  (cytosol)

Chloroalkane and chloroalkene degradation
1. trans-3-Chloro-2-propene-1-ol:NAD+ oxidoreductase (rxn14054_c), EC 1.1.1.1
   NAD + trans-3-Chloro-2-propene-1-ol <=> NADH + H+ + 3-Chloroallyl aldehyde  (cytosol)
   Genes: 1598_._301_._peg_._1021 or 1598_._301_._peg_._1895 or 1598_._301_._peg_._705
2. cis-3-Chloro-2-propene-1-ol:NAD+ oxidoreductase (rxn14089_c), EC 1.1.1.1
   NAD + cis-3-Chloro-2-propene-1-ol <=> NADH + H+ + cis-3-Chloroallyl aldehyde  (cytosol)
   Genes: 1598_._301_._peg_._1021 or 1598_._301_._peg_._1895 or 1598_._301_._peg_._705

Flavone and flavonol biosynthesis
1. S-Adenosyl-L-methionine:5,7,4'-trihydroxyflavone 4'-O-methyltransferase (rxn02548_c), EC 2.1.1.75
   S-Adenosyl-L-methionine + Apigenin <=> S-Adenosyl-homocysteine + H+ + Acacetin  (cytosol)
   Genes: 1598_._301_._peg_._292

rubber biosynthesis
1. Farnesyl diphosphate:Isopentenyl diphosphate farnesyl cistransferase (rxn03843_c), EC 2.5.1.-
   Isopentenyldiphosphate + Farnesyldiphosphate => PPi + H+ + trans,trans,cis-Geranylgeranyl diphosphate  (cytosol)
   Genes: 1598_._301_._peg_._828

beta-Alanine metabolism
1. beta-alanyl-CoA ammonia-lyase (acryloyl-CoA-forming) (rxn02182_c), EC 4.3.1.6
   beta-Alanyl-CoA <=> NH3 + Acrylyl-CoA  (cytosol)
   Genes: 1598_._301_._peg_._1356

Nitrogen metabolism
1. nitrite:NADP+ oxidoreductase (rxn00572_c), EC 1.7.1.2, 1.7.1.3
   H2O + NADP + Nitrite <=> NADPH + H+ + Nitrate  (cytosol)
   Genes: 1598_._301_._peg_._868

sophoraflavanone G biosynthesis
1. dimethylallyl-diphosphate:leachianone-G 2''-dimethylallyltransferase (rxn14090_c), EC 2.5.1.71
   DMAPP + Leachianone G <=> PPi + H+ + Sophoraflavanone G  (cytosol)
   Genes: 1598_._301_._peg_._1044

Valine, leucine and isoleucine biosynthesis
1. (R)-2,3-Dihydroxy-3-methylpentanoate hydro-lyase (rxn03437_c), EC 4.2.1.9
   2,3-Dihydroxy-3-methylvalerate => H2O + 3MOP  (cytosol)
   Genes: 1598_._301_._peg_._1370 or 1598_._301_._peg_._1372

heterolactic fermentation
1. rxn11040 (rxn11040_c), EC 1.1.1.343, 1.1.1.44
   NAD + 6-Phospho-D-gluconate <=> NADH + CO2 + D-Ribulose5-phosphate  (cytosol)
   Genes: 1598_._301_._peg_._282

ATP biosynthesis
1. F(1)-ATPase (rxn10042_c), EC 3.6.3.14, 7.1.2.2
   ADP [cytosol] + Phosphate [cytosol] + 4 H+ [extracellular] <=> H2O [cytosol] + ATP [cytosol] + 3 H+ [cytosol]
   Genes: 1598_._301_._peg_._616 and 1598_._301_._peg_._617 and 1598_._301_._peg_._618 and 1598_._301_._peg_._619

adenosylcobalamin biosynthesis II (aerobic)
1. S-adenosyl-L-methionine:uroporphyrinogen-III C-methyltransferase (rxn05005_c), EC 2.1.1.107
   S-Adenosyl-L-methionine + UroporphyrinogenIII <=> S-Adenosyl-homocysteine + H+ + Precorrin 1  (cytosol)
   Genes: 1598_._301_._peg_._551
2. S-adenosyl-L-methionine:precorrin-1 C-methyltransferase (rxn05006_c), EC 2.1.1.107
   S-Adenosyl-L-methionine + Precorrin 1 <=> S-Adenosyl-homocysteine + Precorrin 2  (cytosol)
   Genes: 1598_._301_._peg_._551

D-Alanine metabolism
1. alanine racemase (rxn00283_c), EC 5.1.1.1
   L-Alanine <=> D-Alanine  (cytosol)
   Genes: 1598_._301_._peg_._2009 or 1598_._301_._peg_._164
2. D-AlanineD-Alanine ligase (ADP-forming) (rxn00851_c), EC 6.3.2.4
   ATP + 2 D-Alanine => ADP + Phosphate + H+ + Ala-Ala  (cytosol)

Dioxin degradation
1. 2-Hydroxy-6-oxo-(2'-aminophenyl)-hexa-2,4-dienoate benzoylhydrolase (rxn03666_c), EC 3.7.1.-, 3.7.1.13
   H2O + 2-Hydroxy-6-oxo-(2'-aminophenyl)-hexa-2,4-dienoate <=> H+ + Anthranilate + Oxopent-4-enoate  (cytosol)
   Genes: 1598_._301_._peg_._554

Lipopolysaccharide biosynthesis
1. CTP:3-deoxy-D-manno-octulosonate cytidylyltransferase (rxn02405_c), EC 2.7.7.38
   CTP + KDO => PPi + H+ + CMP-KDO  (cytosol)
   Genes: 1598_._301_._peg_._829

superpathway of methylglyoxal degradation
1. D-lactate dehydrogenase (rxn08783_c), EC 1.1.-.-, 1.1.2.4, 1.1.5.-
   D-Lactate + Ubiquinone-8 => Pyruvate + Ubiquinol-8  (cytosol)
   Genes: 1598_._301_._peg_._1509 or 1598_._301_._peg_._39 or 1598_._301_._peg_._823 or 1598_._301_._peg_._906

aerobic respiration I (cytochrome c)
1. dihydronicotinamide adenine dinucleotide-coenzyme Q reductase (rxn08975_c), EC 1.6.5.2, 1.6.5.3, 1.6.5.9
   NADH + H+ + Ubiquinone-8 => NAD + Ubiquinol-8  (cytosol)
   Genes: 1598_._301_._peg_._406

dibenzothiophene desulfurization
1. 2'-hydroxybiphenyl-2-sulfinate sulfohydrolase (rxn05060_c), EC 3.13.1.3
   H2O + 2'-Hydroxybiphenyl-2-sulfinate <=> Sulfite + 2-Biphenylol  (cytosol)
   Genes: 1598_._301_._peg_._1563

Toluene degradation
1. (3S)-3-Hydroxyacyl-CoA:NAD+ oxidoreductase (rxn03860_c), EC 1.1.1.35
   NAD + (Hydroxymethylphenyl)succinyl-CoA <=> NADH + H+ + Benzoylsuccinyl-CoA  (cytosol)
   Genes: 1598_._301_._peg_._461

Penicillin and cephalosporin biosynthesis
1. rxn02896 (rxn02896_c), EC 5.1.1.17
   Isopenicillin N <=> Penicillin N  (cytosol)
   Genes: 1598_._301_._peg_._353

Carotenoid biosynthesis
1. violaxanthin-neoxanthin isomerase (epoxide-opening) (rxn04757_c), EC 5.3.99.9
   Violaxanthin <=> Neoxanthin  (cytosol)
   Genes: 1598_._301_._peg_._173 or 1598_._301_._peg_._309
2. violaxanthin-neoxanthin isomerase (epoxide-opening) (rxn04760_c), EC 5.3.99.9
   9'-cis-Neoxanthin <=> 9-cis-Violaxanthin  (cytosol)
   Genes: 1598_._301_._peg_._173 or 1598_._301_._peg_._309

Cyanoamino acid metabolism
1. (Z)-phenylacetaldehyde-oxime hydro-lyase (rxn07454_c), EC 4.99.1.7
   (Z)-Phenylacetaldehyde oxime <=> H2O + Benzyl cyanide  (cytosol)
   Genes: 1598_._301_._peg_._2009

Selenocompound metabolism
1. ATP:selenide, water phosphotransferase (rxn02569_c), EC 2.7.9.3
   H2O + ATP + Selenide <=> Phosphate + AMP + 2 H+ + Selenophosphate  (cytosol)
   Genes: 1598_._301_._peg_._351

Metabolism of xenobiotics by cytochrome P450
1. Trichloroethanol:NAD+ oxidoreductase (rxn04908_c), EC 1.1.1.1
   NADH + H+ + Chloral hydrate <=> H2O + NAD + Trichloroethanol  (cytosol)
   Genes: 1598_._301_._peg_._1021 or 1598_._301_._peg_._1895 or 1598_._301_._peg_._705

Glycosphingolipid biosynthesis - ganglio series
1. CMP-N-acetylneuraminate:alpha-N-acetylneuraminyl-2,3-beta-D-galactoside alpha-2,8-N-acetylneuraminyltransferase (rxn06735_c), EC 2.4.99.8
   CMP-N-acetylneuraminate + GM3 <=> CMP + H+ + GD3  (cytosol)
   Genes: 1598_._301_._peg_._1069

L-methionine salvage from L-homocysteine
1. S-methylmethionine homocysteine transmethylase (rxn08703_c), EC 2.1.1.10
   Homocysteine + S-Methyl-L-methionine <=> 2 L-Methionine + H+  (cytosol)
   Genes: 1598_._301_._peg_._1569

Zeatin biosynthesis
1. 2-Isopentenyl-diphosphate:ATP delta2-isopentenyltransferase (rxn07841_c), EC 2.5.1.-, 2.5.1.112
   ATP + DMAPP <=> PPi + H+ + Isopentenyl-ATP  (cytosol)
   Genes: 1598_._301_._peg_._1642
2. 2-Isopentenyl-diphosphate:ADP delta2-isopentenyltransferase (rxn07842_c), EC 2.5.1.-, 2.5.1.112
   ADP + DMAPP <=> PPi + H+ + Isopentenyl-ADP  (cytosol)
   Genes: 1598_._301_._peg_._1642

L-lysine biosynthesis V
1. rxn04658 (rxn04658_c), EC 1.2.1.-
   NADPH + H+ + N2-Acetyl-L-aminoadipyl-delta-phosphate => NADP + Phosphate + N2-Acetyl-L-aminoadipate semialdehyde  (cytosol)
   Genes: 1598_._301_._peg_._1547

Drug metabolism - other enzymes
1. 5-fluorouridine monophosphate:diphosphate phospho-alpha-D-ribosyl-transferase (rxn11759_c), EC 2.4.2.10
   PRPP + 5-FU <=> PPi + 5-Fluorouridine monophosphate  (cytosol)
   Genes: 1598_._301_._peg_._304
2. 5'-deoxy-5-fluorocytidine aminohydrolase (rxn11749_c), EC 3.5.4.5
   H2O + H+ + 5'-Deoxy-5-fluorocytidine <=> NH3 + Doxifluridine  (cytosol)
   Genes: 1598_._301_._peg_._1066

Styrene degradation
1. AMID5 (rxn03839_c), EC 3.5.1.4
   H2O + Acrylamide => NH3 + Acrylate  (cytosol)
   Genes: 1598_._301_._peg_._1171

C5-Branched dibasic acid metabolism
1. methyloxaloacetate carboxy-lyase (2-oxobutanoate-forming) (rxn00736_c), EC 4.1.1.3
   CO2 + 2-Oxobutyrate <=> H+ + Methyloxaloacetate  (cytosol)
   Genes: 1598_._301_._peg_._685

sedoheptulose bisphosphate bypass
1. ATP:Sedoheptulose 7-phosphate 1-phosphotransferase (rxn01343_c), EC 2.7.1.11
   ATP + Sedoheptulose7-phosphate <=> ADP + H+ + Sedoheptulose 1,7-bisphosphate  (cytosol)
   Genes: 1598_._301_._peg_._1629 or 1598_._301_._peg_._1931

pentose phosphate pathway (oxidative branch) I
1. D-glucose-6-phosphate:NADP+ 1-oxidoreductase (rxn00604_c), EC 1.1.1.363, 1.1.1.49
   NADP + D-glucose-6-phosphate <=> NADPH + H+ + 6-phospho-D-glucono-1-5-lactone  (cytosol)
   Genes: 1598_._301_._peg_._281

2'-deoxymugineic acid phytosiderophore biosynthesis
1. S-adenosyl-L-methionine:S-adenosyl-L-methionine 3-amino-3-carboxypropyltransferase (rxn00055_c), EC 2.5.1.43
   3 S-Adenosyl-L-methionine <=> 4 H+ + 3 5-Methylthioadenosine + Nicotianamine  (cytosol)
   Genes: 1598_._301_._peg_._677

superpathway of pentose and pentitol degradation
1. D-Arabinonate hydro-lyase (rxn02172_c), EC 4.2.1.5
   D-Arabinonate <=> H2O + 2-Dehydro-3-deoxy-D-xylonate  (cytosol)
   Genes: 1598_._301_._peg_._980

enterobacterial common antigen biosynthesis
1. UDP-N-acetyl-D-glucosamine:undecaprenyl-phosphate N-acetyl-D-glucosamine phosphotransferase (rxn08040_c), EC 2.7.8.33
   UDP-N-acetylglucosamine + Undecaprenylphosphate => UMP + Undecaprenyl diphospho N-acetyl-glucosamine  (cytosol)

L-isoleucine degradation I
1. (S)-3-methyl-2-oxopentanoate:NAD+ 2-oxidoreductase (CoA-methylbutanoylating) (rxn02269_c), EC 1.2.1.-, 1.2.1.25
   NAD + CoA + 3MOP => NADH + CO2 + 2-Methylbutyryl-CoA  (cytosol)

poly(ribitol phosphate) wall teichoic acid biosynthesis I (B. subtilis)
1. UDP-N-acetyl-D-mannosamine:N-acetyl-beta-D-glucosaminyldiphosphoundecaprenol beta-1,4-N-acetylmannosaminyltransferase (rxn03852_c), EC 2.4.1.187
   UDP-N-acetyl-D-mannosamine + Undecaprenyl diphospho N-acetyl-glucosamine => UDP + N-Acetyl-beta-D-mannosaminyl-1,4-N-acetyl-D- glucosaminyldiphosphoundecaprenol  (cytosol)